Enterobacter-Hormaechei (paromita98/RECONSTRUCTION-OF-GENOME-SCALE-METABOLIC-MODEL): L-leucine degradation I
Organism: Enterobacter hormaechei
11 reactions and 3 genes.

1. L-Leucine:2-oxoglutarate aminotransferase, EC 2.6.1.42
   2-Oxoglutarate + L-Leucine ⇌ L-Glutamate + 4MOP  (cytosol)
   KEGG R01090; MetaNetX MNXR96229

2. L-Valine:2-oxoglutarate aminotransferase, EC 2.6.1.42
   2-Oxoglutarate + L-Valine ⇌ L-Glutamate + 3-Methyl-2-oxobutanoate  (cytosol)
   KEGG R01214; MetaNetX MNXR96230

3. L-Isoleucine:2-oxoglutarate aminotransferase, EC 2.6.1.42
   2-Oxoglutarate + L-Isoleucine ⇌ L-Glutamate + 3MOP  (cytosol)
   KEGG R02199; MetaNetX MNXR96228

4. (S)-3-methyl-2-oxopentanoate:NAD+ 2-oxidoreductase (CoA-methylbutanoylating), EC 1.2.1.25
   NAD + CoA + 3MOP → CO2 + NADH + 2-Methylbutyryl-CoA  (cytosol)
   Genes: NZ_CP035385_1_1326557_1327753
   MetaNetX MNXR102174

5. 3-methyl-2-oxobutanoate:NAD+ oxidoreductase (CoA-mehtylpropanoylating), EC 1.2.1.25
   NAD + CoA + 3-Methyl-2-oxobutanoate → CO2 + NADH + Isobutyryl-CoA  (cytosol)
   Genes: NZ_CP035385_1_1326557_1327753
   KEGG R01210; MetaNetX MNXR102173

6. 4-methyl-2-oxopentanoate:NAD+ oxidoreductase (CoA-mehtylpropanoylating), EC 1.2.1.25
   NAD + CoA + 4MOP → CO2 + NADH + Isovaleryl-CoA  (cytosol)
   Genes: NZ_CP035385_1_1326557_1327753
   KEGG R01651; MetaNetX MNXR102172

7. 3-Methylbutanoyl-CoA:(acceptor) 2,3-oxidoreductase, EC 1.3.8.4
   H+ + FAD + Isovaleryl-CoA → FADH2 + Dimethylacryloyl-CoA  (cytosol)
   Genes: NZ_CP035385_1_441625_443235
   KEGG R04095; MetaNetX MNXR95318

8. 3-Methylcrotonoyl-CoA:carbon-dioxide ligase (ADP-forming), EC 6.4.1.4
   ATP + H2CO3 + Dimethylacryloyl-CoA → Phosphate + H+ + ADP + 3-Methylglutaconyl-CoA  (cytosol)
   Genes: NZ_CP035385_1_4321894_4323222
   KEGG R04138; MetaNetX MNXR101411

9. (S)-3-Hydroxy-3-methylglutaryl-CoA hydro-lyase (trans-3-methylglutaconyl-CoA-forming), EC 4.2.1.18
   HMG-CoA ⇌ H2O + 3-Methylglutaconyl-CoA  (cytosol)
   KEGG R02085; MetaNetX MNXR107307

10. (S)-3-hydroxy-3-methylglutaryl-CoA acetoacetate-lyase (acetyl-CoA-forming), EC 4.1.3.4
   HMG-CoA → Acetyl-CoA + Acetoacetate  (cytosol)
   KEGG R01360; MetaNetX MNXR106950

11. 3-hydroxy-3-(4-methylpent-3-en-1-yl)glutaryl-CoA acetate-lyase (7-methyl-3-oxooct-6-enoyl-CoA-forming), EC 4.1.3.4
   3-Hydroxy-3-(4-methylpent-3-en-1-yl)glutaryl-CoA ⇌ Acetate + 7-Methyl-3-oxo-6-octenoyl-CoA  (cytosol)
   KEGG R08090; MetaNetX MNXR111669